EMBL GEMs bacterium LF 3: Histidine metabolism
Organism: bacterium LF 3
9 reactions and 11 genes.
The model file names no subsystems; reactions are grouped by the subsystem or pathway that their identifiers have in BiGG, VMH, KEGG or MetaCyc, so a group may be only a fragment of its pathway.

1. 1-(5-phosphoribosyl)-5-[(5-phosphoribosylamino)methylideneamino)imidazole-4-carboxamide isomerase (PRMICI), EC 5.3.1.16
   1-(5-Phosphoribosyl)-5-[(5-phosphoribosylamino)methylideneamino]imidazole-4-carboxamide ⇌ 5-[(5-phospho-1-deoxyribulos-1-ylamino)methylideneamino]-1-(5-phosphoribosyl)imidazole-4-carboxamide  (cytosol)
   Genes: WP_032090194.1

2. Imidazole-glycerol-3-phosphate synthase (IG3PS), EC 4.1.3.-
   L-Glutamine + 5-[(5-phospho-1-deoxyribulos-1-ylamino)methylideneamino]-1-(5-phosphoribosyl)imidazole-4-carboxamide → 5-Amino-1-(5-Phospho-D-ribosyl)imidazole-4-carboxamide + D-erythro-1-(Imidazol-4-yl)glycerol 3-phosphate + L-Glutamate + H+  (cytosol)
   Genes: WP_032090193.1 and WP_032090195.1

3. Imidazoleglycerol-phosphate dehydratase (IGPDH), EC 4.2.1.19
   D-erythro-1-(Imidazol-4-yl)glycerol 3-phosphate → H2O + 3-(Imidazol-4-yl)-2-oxopropyl phosphate  (cytosol)
   Genes: WP_032090196.1

4. Histidinol-phosphate transaminase (HSTPT), EC 2.6.1.9
   L-Glutamate + 3-(Imidazol-4-yl)-2-oxopropyl phosphate → 2-Oxoglutarate + L-Histidinol phosphate  (cytosol)
   Genes: WP_032091744.1

5. Histidinol-phosphatase (HISTP), EC 3.1.3.15
   H2O + L-Histidinol phosphate → L-Histidinol + Phosphate  (cytosol)
   Genes: WP_022001722.1 or WP_032089622.1 or WP_032090196.1

6. Histidinol dehydrogenase (HISTD), EC 1.1.1.23
   H2O + L-Histidinol + 2 Nicotinamide adenine dinucleotide → 3 H+ + L-Histidine + 2 Nicotinamide adenine dinucleotide - reduced  (cytosol)
   Genes: WP_032090197.1

7. Phosphoribosylpyrophosphate synthetase (PRPPS), EC 2.7.6.1
   ATP + Alpha-D-Ribose 5-phosphate ⇌ AMP + H+ + 5-Phospho-alpha-D-ribose 1-diphosphate  (cytosol)
   Genes: WP_032091133.1

8. ATP phosphoribosyltransferase (ATPPRT), EC 2.4.2.17
   ATP + 5-Phospho-alpha-D-ribose 1-diphosphate → Diphosphate + 1-(5-Phosphoribosyl)-ATP  (cytosol)
   Genes: WP_032090198.1

9. Phosphoribosyl-ATP pyrophosphatase (PRATPP), EC 3.6.1.31
   H2O + 1-(5-Phosphoribosyl)-ATP → H+ + Diphosphate + 1-(5-Phosphoribosyl)-AMP  (cytosol)
   Genes: WP_032090192.1

Genes: WP_032090198.1, WP_032090197.1, WP_022001722.1, WP_032089622.1, WP_032090196.1, WP_032091744.1, WP_032090193.1, WP_032090195.1, WP_032090192.1, WP_032090194.1, WP_032091133.1